Cardiolipin Biosynthesis CL(12:0/15:1(11Z)/16:1(11Z)/23:1(11Z)) (PW006979)

Organism: Saccharomyces cerevisiae S288C
Source: YMDB

Reactions of these enzymes among the pathway's metabolites
1. PA(12:0/15:1(11Z)) + Hydrogen Ion + Cytidine triphosphate => Pyrophosphate + CDP-DG(12:0/15:1(11Z)); enzyme: Phosphatidate cytidylyltransferase (CDS1), Phosphatidate cytidylyltransferase, mitochondrial (TAM41)
2. CDP-DG(12:0/15:1(11Z)) + Glycerol 3-phosphate => PGP(16:0/16:0) + Hydrogen Ion + Cytidine monophosphate; enzyme: CDP-diacylglycerol--glycerol-3-phosphate 3-phosphatidyltransferase (PGS1)
3. PGP(16:0/16:0) + water => phosphate + PG(16:0/16:0); enzyme: Phosphatidylglycerophosphatase GEP4, mitochondrial (GEP4)
4. PG(16:0/16:0) + CDP-DG(16:1(11Z)/23:1(11Z)) => Cytidine monophosphate + Hydrogen Ion + CL(12:0/15:1(11Z)/16:1(11Z)/23:1(11Z)); enzyme: Cardiolipin synthase (CRD1)
5. CL(12:0/15:1(11Z)/16:1(11Z)/23:1(11Z)) => 1-MLCL(0:0/16:0/16:0/16:0); enzyme: Cld1p (N1P9W4)
6. 2-MLCL(16:0/16:0/16:0/0:0) => CL(12:0/15:1(11Z)/16:1(11Z)/23:1(11Z)); enzyme: Taz1p (N1NWI7)

Proteins
Probable 1-acyl-sn-glycerol-3-phosphate acyltransferase (SLC1, YDL052C, P33333); Glycerol-3-phosphate O-acyltransferase 1 (GPT1, YBL011W, P32784); Glycerol-3-phosphate O-acyltransferase 2 (GPT2, YKR067W, P36148); Lysophospholipid acyltransferase (ALE1, YOR175C, Q08548); CDP-diacylglycerol--glycerol-3-phosphate 3-phosphatidyltransferase (PGS1, YCL004W, P25578); Phosphatidate cytidylyltransferase (CDS1, YBR029C, P38221); Cardiolipin synthase (CRD1, YDL142C, Q07560); Lipase 5 (TGL5, YOR081C, Q12043); Lipase 4 (TGL4, YKR089C, P36165); Phosphatidylglycerophosphatase GEP4, mitochondrial (GEP4, YHR100C, P38812); Taz1p (N1NWI7); Cld1p (N1P9W4); Mitochondrial distribution and morphology protein 35 (MDM35, YKL053C-A, O60200); Mitochondrial distribution and morphology protein 10 (MDM10, YAL010C, P18409); Maintenance of mitochondrial morphology protein 1 (MMM1, YLL006W, P41800); Mitochondrial distribution and morphology protein 34 (MDM34, YGL219C, P53083); Phosphatidate cytidylyltransferase, mitochondrial (TAM41, YGR046W, P53230); Protein UPS1, mitochondrial (UPS1, YLR193C, Q05776); Lysophosphatidic acid:oleoyl-CoA acyltransferase 1 (LOA1, YPR139C, Q06508); Mitochondrial distribution and morphology protein 12 (MDM12, YOL009C, Q92328)

Metabolites
Coenzyme A; Glycerol 3-phosphate; Pyrophosphate; LPA(16:0/0:0); Cytidine triphosphate; Palmityl-CoA; Dihydroxyacetone phosphate; Cytidine monophosphate; NADPH; NADP; hexadec-2-enoyl-CoA; palmitoyl-CoA; hydron; water; phosphate; PA(16:0/16:1(9Z)); CL(12:0/15:1(11Z)/16:1(11Z)/23:1(11Z)); 1-MLCL(0:0/16:0/16:0/16:0); 2-MLCL(16:0/16:0/16:0/0:0); CDP-DG(12:0/15:1(11Z)); CDP-DG(16:1(11Z)/23:1(11Z)); PA(12:0/15:1(11Z)); PGP(16:0/16:0); PG(16:0/16:0); Glycerone phosphate